A KEGG organism pathway
Organism: Microbacterium rhizosphaerae (Prokaryotes > Bacteria > Actinomycetota > Microbacterium)
Genes are placed on KEGG's reference pathway by orthology. The organism may not use every step.

## Reaction sequence 1
1) Nitrate => Nitrite. Nitrite + Acceptor + H2O <=> Nitrate + Reduced acceptor (R00798, EC 1.7.99.-). Catalysed by nitrate reductase / nitrite oxidoreductase, alpha subunit: SM116_18200; nitrate reductase / nitrite oxidoreductase, beta subunit: narH (SM116_18205); nitrate reductase gamma subunit: narI (SM116_18215). Alternatively: Nitrate + Hydroquinone <=> Nitrite + Quinone + H2O (R09497, EC 1.7.5.1). Catalysed by nitrate reductase / nitrite oxidoreductase, alpha subunit: SM116_18200; nitrate reductase / nitrite oxidoreductase, beta subunit: narH; nitrate reductase gamma subunit: narI.
2) Nitrite => Ammonia. Ammonia + 3 NAD+ + 2 H2O <=> Nitrite + 3 NADH + 3 H+ (R00787, EC 1.7.1.15). Catalysed by nitrite reductase (NADH) large subunit: nirB (SM116_10535); nitrite reductase (NADH) small subunit: nirD (SM116_10540).

The pathway described above: Nitrogen cycle - Microbacterium rhizosphaerae
KEGG pathway mrg01310
Class: Pathway map

## Modules complete in this genome
  Dissimilatory nitrate reduction, nitrate => ammonia (M00530)
